# Microbial metabolism in diverse environments - Shinella zoogloeoides (part 2 of 2)
KEGG pathway szo01120
Organism: Shinella zoogloeoides (Prokaryotes > Bacteria > Alphaproteobacteria > Shinella)
Projected from a reference pathway through KEGG orthologs, so not all of it need apply to this organism.

Further reactions:
  2-Oxoglutarate <=> Succinyl-CoA. 2-Oxoglutarate + CoA + NAD+ <=> Succinyl-CoA + CO2 + NADH + H+ (R08549, EC 1.2.1.105). Catalysed by 2-oxoglutarate dehydrogenase E1 component: K8M09_15865; dihydrolipoyl dehydrogenase: lpdA; 2-oxoglutarate dehydrogenase E2 component (dihydrolipoamide succinyltransferase): odhB (K8M09_15860).
  4-Aminobutanoate <=> Succinate semialdehyde. 4-Aminobutanoate + 2-Oxoglutarate <=> Succinate semialdehyde + L-Glutamate (R01648, EC 2.6.1.19). Catalysed by 4-aminobutyrate aminotransferase: K8M09_20085, K8M09_21510.
  L-Glutamate <=> L-Glutamyl-tRNA(Glu). tRNA(Glu) + L-Glutamate + ATP <=> L-Glutamyl-tRNA(Glu) + Diphosphate + AMP (R05578, EC 6.1.1.17). Catalysed by glutamyl-tRNA synthetase: gltX (K8M09_14180).
  (S)-4-Amino-5-oxopentanoate <=> 5-Aminolevulinate. 5-Aminolevulinate <=> (S)-4-Amino-5-oxopentanoate (R02272, EC 5.4.3.8). Catalysed by glutamate-1-semialdehyde 2,1-aminomutase: K8M09_09995.
  5-Aminolevulinate <=> Porphobilinogen. 2 5-Aminolevulinate <=> Porphobilinogen + 2 H2O (R00036, EC 4.2.1.24). Catalysed by porphobilinogen synthase: hemB (K8M09_05560).
  Porphobilinogen <=> Hydroxymethylbilane. 4 Porphobilinogen + H2O <=> Hydroxymethylbilane + 4 Ammonia (R00084, EC 2.5.1.61). Catalysed by hydroxymethylbilane synthase: hemC (K8M09_15945).
  Hydroxymethylbilane <=> Uroporphyrinogen III. Hydroxymethylbilane <=> Uroporphyrinogen III + H2O (R03165, EC 4.2.1.75). Catalysed by uroporphyrinogen-III synthase: K8M09_15950.
  Uroporphyrinogen III <=> Precorrin 2. 2 S-Adenosyl-L-methionine + Uroporphyrinogen III <=> 2 S-Adenosyl-L-homocysteine + Precorrin 2 (R03194, EC 2.1.1.107). Catalysed by uroporphyrin-III C-methyltransferase / precorrin-2 dehydrogenase / sirohydrochlorin ferrochelatase: cysG (K8M09_07765); uroporphyrin-III C-methyltransferase: cobA (K8M09_09600).
  Precorrin 2 <=> Sirohydrochlorin. Precorrin 2 + NAD+ <=> Sirohydrochlorin + NADH + H+ (R03947, EC 1.3.1.76). Catalysed by uroporphyrin-III C-methyltransferase / precorrin-2 dehydrogenase / sirohydrochlorin ferrochelatase: cysG.
  Isocitrate <=> Glyoxylate. Isocitrate <=> Succinate + Glyoxylate (R00479, EC 4.1.3.1). Catalysed by isocitrate/methylisocitrate lyase: aceA (K8M09_02175).
  3-Phospho-D-glycerate <=> 3-Phosphonooxypyruvate. 3-Phospho-D-glycerate + NAD+ <=> 3-Phosphonooxypyruvate + NADH + H+ (R01513, EC 1.1.1.95). Catalysed by D-3-phosphoglycerate dehydrogenase / 2-oxoglutarate reductase: serA (K8M09_13395).
  Glycerone phosphate <=> Methylglyoxal. Glycerone phosphate <=> Methylglyoxal + Orthophosphate (R01016, EC 4.2.3.3). Catalysed by methylglyoxal synthase: K8M09_18445.
  D-Fructose 6-phosphate <=> D-Erythrose 4-phosphate. D-Fructose 6-phosphate + Orthophosphate <=> Acetyl phosphate + D-Erythrose 4-phosphate + H2O (R00761, EC 4.1.2.22). Catalysed by xylulose-5-phosphate/fructose-6-phosphate phosphoketolase: K8M09_17805.
  D-Fructose 6-phosphate <=> D-Fructose 1,6-bisphosphate. Diphosphate + D-Fructose 6-phosphate <=> Orthophosphate + D-Fructose 1,6-bisphosphate (R00764, EC 2.7.1.90). Catalysed by diphosphate-dependent phosphofructokinase: K8M09_10545.
  D-Ribose 5-phosphate <=> 5-Phospho-alpha-D-ribose 1-diphosphate. ATP + D-Ribose 5-phosphate <=> AMP + 5-Phospho-alpha-D-ribose 1-diphosphate (R01049, EC 2.7.6.1). Catalysed by ribose-phosphate pyrophosphokinase: K8M09_11525.
  D-Lysine <=> 6-Amino-2-oxohexanoate. D-Lysine + 2-Oxo acid <=> 6-Amino-2-oxohexanoate + D-Amino acid (R02851, EC 2.6.1.21). Catalysed by D-alanine transaminase: K8M09_07740.
  L-Serine <=> O-Acetyl-L-serine. L-Serine + Acetyl-CoA <=> O-Acetyl-L-serine + CoA (R00586, EC 2.3.1.30). Catalysed by serine O-acetyltransferase: cysE (K8M09_08335).
  Hydrogen sulfide + O-Acetyl-L-serine <=> Acetate + L-Cysteine. O-Acetyl-L-serine + Hydrogen sulfide <=> L-Cysteine + Acetate (R00897, EC 2.5.1.47). Catalysed by cysteine synthase: K8M09_06990, cysK (K8M09_19550).
  L-Serine <=> 5,10-Methylenetetrahydromethanopterin. L-Serine + 5,6,7,8-Tetrahydromethanopterin <=> 5,10-Methylenetetrahydromethanopterin + Glycine + H2O (R09099, EC 2.1.2.1). Catalysed by glycine hydroxymethyltransferase: K8M09_05580.
  2-Phospho-D-glycerate <=> 3-Phospho-D-glycerate (R01518, EC 5.4.2.11). Catalysed by 2,3-bisphosphoglycerate-dependent phosphoglycerate mutase: K8M09_18425.
  alpha-D-Glucose 6-phosphate <=> beta-D-Fructose 6-phosphate (R02740, EC 5.3.1.9). Catalysed by glucose-6-phosphate isomerase: pgi.
  Homogentisate <=> 4-Maleylacetoacetate. Homogentisate + Oxygen <=> 4-Maleylacetoacetate (R02519, EC 1.13.11.5). Catalysed by homogentisate 1,2-dioxygenase: hmgA (K8M09_20050).
  4-Maleylacetoacetate <=> 4-Fumarylacetoacetate (R03181, EC 5.2.1.2). Catalysed by maleylacetoacetate isomerase: maiA (K8M09_20065).
  3-Fumarylpyruvate <=> Fumarate + Pyruvate. 3-Fumarylpyruvate + H2O <=> Fumarate + Pyruvate (R01085, EC 3.7.1.20). Catalysed by fumarylpyruvate hydrolase: K8M09_14525.
  4-Hydroxybenzoate <=> Phenol. 4-Hydroxybenzoate <=> Phenol + CO2 (R01238, EC 4.1.1.61). Catalysed by flavin prenyltransferase: K8M09_22180.
  Formate <=> CO2. Formate + NAD+ <=> H+ + CO2 + NADH (R00519, EC 1.17.1.9). Catalysed by formate dehydrogenase major subunit: fdhF (K8M09_15165); formate dehydrogenase iron-sulfur subunit: K8M09_15155; formate dehydrogenase subunit delta: K8M09_15175; formate dehydrogenase subunit gamma: K8M09_15150.
  2,3-Dihydroxytoluene <=> 2-Hydroxy-6-keto-2,4-heptadienoate. 2,3-Dihydroxytoluene + Oxygen <=> 2-Hydroxy-6-keto-2,4-heptadienoate (R04089, EC 1.13.11.2). Catalysed by catechol 2,3-dioxygenase: K8M09_04395.
  Formaldehyde <=> S-(Hydroxymethyl)glutathione. Glutathione + Formaldehyde <=> S-(Hydroxymethyl)glutathione (R06982, EC 4.4.1.22). Catalysed by S-(hydroxymethyl)glutathione synthase: gfa (K8M09_22425).
  S-(Hydroxymethyl)glutathione <=> S-Formylglutathione. S-(Hydroxymethyl)glutathione + NAD+ <=> S-Formylglutathione + NADH + H+ (R06983, EC 1.1.1.284). Catalysed by S-(hydroxymethyl)glutathione dehydrogenase / alcohol dehydrogenase: K8M09_08585, K8M09_22420.
  S-Formylglutathione <=> Formate. S-Formylglutathione + H2O <=> Formate + Glutathione (R00527, EC 3.1.2.12). Catalysed by S-formylglutathione hydrolase: fghA (K8M09_08605).
  N-Methyl-L-glutamate <=> Formaldehyde. N-Methyl-L-glutamate + Acceptor + H2O <=> L-Glutamate + Formaldehyde + Reduced acceptor (R00609, EC 1.5.99.5). Catalysed by methylglutamate dehydrogenase subunit A: K8M09_12855; methylglutamate dehydrogenase subunit B: K8M09_12850; methylglutamate dehydrogenase subunit C: K8M09_12845; methylglutamate dehydrogenase subunit D: K8M09_12840.
  D-Gluconic acid <=> 6-Phospho-D-gluconate. ATP + D-Gluconic acid <=> ADP + 6-Phospho-D-gluconate (R01737, EC 2.7.1.12). Catalysed by gluconokinase: K8M09_02305.
  2-Dehydro-3-deoxy-D-gluconate <=> (4S)-4,6-Dihydroxy-2,5-dioxohexanoate. 2-Dehydro-3-deoxy-D-gluconate + NAD+ <=> (4S)-4,6-Dihydroxy-2,5-dioxohexanoate + NADH + H+ (R01542, EC 1.1.1.127). Catalysed by 2-dehydro-3-deoxy-D-gluconate 5-dehydrogenase: kduD (K8M09_21610).
  L-Aspartate 4-semialdehyde <=> (2S,4S)-4-Hydroxy-2,3,4,5-tetrahydrodipicolinate. L-Aspartate 4-semialdehyde + Pyruvate <=> (2S,4S)-4-Hydroxy-2,3,4,5-tetrahydrodipicolinate + H2O (R10147, EC 4.3.3.7). Catalysed by 4-hydroxy-tetrahydrodipicolinate synthase: dapA (K8M09_04930).
  3-Hydroxypimeloyl-CoA <=> 3-Oxopimeloyl-CoA. 3-Hydroxypimeloyl-CoA + NAD+ <=> 3-Oxopimeloyl-CoA + NADH + H+ (R05305, EC 1.1.1.35). Catalysed by 3-hydroxyacyl-CoA dehydrogenase / enoyl-CoA hydratase / 3-hydroxybutyryl-CoA epimerase: K8M09_01120.
  Dimethylamine <=> Methylamine. Dimethylamine + H2O + Electron-transferring flavoprotein <=> Methylamine + Formaldehyde + Reduced electron-transferring flavoprotein (R01588, EC 1.5.8.1). Catalysed by dimethylamine/trimethylamine dehydrogenase: K8M09_09840, K8M09_20940.
  Trimethylamine <=> Dimethylamine. Trimethylamine + H2O + Electron-transferring flavoprotein <=> Dimethylamine + Formaldehyde + Reduced electron-transferring flavoprotein (R02511, EC 1.5.8.2). Catalysed by dimethylamine/trimethylamine dehydrogenase: K8M09_09840, K8M09_20940.
  Xanthine <=> Urate. Xanthine + NAD+ + H2O <=> Urate + NADH + H+ (R02103, EC 1.17.1.4). Catalysed by xanthine dehydrogenase molybdenum-binding subunit: K8M09_22155; xanthine dehydrogenase small subunit: xdhA (K8M09_18180); xanthine dehydrogenase large subunit: xdhB (K8M09_18185).
  5-Hydroxyisourate <=> 5-Hydroxy-2-oxo-4-ureido-2,5-dihydro-1H-imidazole-5-carboxylate. 5-Hydroxyisourate + H2O <=> 5-Hydroxy-2-oxo-4-ureido-2,5-dihydro-1H-imidazole-5-carboxylate (R06601, EC 3.5.2.17). Catalysed by 5-hydroxyisourate hydrolase: uraH (K8M09_18175).
  (S)-Allantoin <=> Allantoate. (S)-Allantoin + H2O <=> Allantoate (R02425, EC 3.5.2.5). Catalysed by allantoinase: K8M09_10800; allantoinase: puuE (K8M09_11985), puuE (K8M09_18170).
  Ammonia <=> L-Glutamine. ATP + L-Glutamate + Ammonia <=> ADP + Orthophosphate + L-Glutamine (R00253, EC 6.3.1.2). Catalysed by glutamine synthetase: K8M09_02140, K8M09_04800, glnA (K8M09_08015), K8M09_10000, K8M09_10680, K8M09_16595, K8M09_21520.
  (S)-Ureidoglycine <=> (S)-Ureidoglycolate. (S)-Ureidoglycine + H2O <=> (S)-Ureidoglycolate + Ammonia (R05554, EC 3.5.3.26). Catalysed by (S)-ureidoglycine aminohydrolase: K8M09_14545.
  (S)-Allantoin <=> (R)(-)-Allantoin (R03925, EC 5.1.99.3). Catalysed by allantoin racemase: K8M09_20560.
  Acrylic acid <=> Acrylamide. Acrylic acid + Ammonia <=> Acrylamide + H2O (R05551, EC 3.5.1.4). Catalysed by amidase: K8M09_10255.
  3'-Phosphoadenylyl sulfate <=> Adenylyl sulfate. 3'-Phosphoadenylyl sulfate + H2O <=> Adenylyl sulfate + Orthophosphate (R00508, EC 3.1.3.7). Catalysed by 3'(2'), 5'-bisphosphate nucleotidase: cysQ (K8M09_12860).
  O-Succinyl-L-homoserine + Hydrogen sulfide <=> L-Homocysteine + Succinate (R01288, EC 2.5.1.48, 2.5.1.-). Catalysed by cystathionine gamma-synthase: metB (K8M09_18840); O-succinylhomoserine sulfhydrylase: K8M09_00845.
  Hydrogen sulfide <=> Polysulfide. n Hydrogen sulfide + n Quinone <=> Polysulfide + n Hydroquinone (R10152, EC 1.8.5.4). Catalysed by sulfide:quinone oxidoreductase: K8M09_17840.
  Thiosulfate <=> Sulfite. Thiosulfate + Cyanide ion <=> Sulfite + Thiocyanate (R01931, EC 2.8.1.1). Catalysed by thiosulfate/3-mercaptopyruvate sulfurtransferase: sseA (K8M09_06980).
  Carbamoyl phosphate <=> Ammonia + CO2. ATP + Ammonia + HCO3- <=> ADP + Carbamoyl phosphate + H2O (R00150, EC 2.7.2.2). Catalysed by carbamate kinase: arcC (K8M09_02680).
  D-Glucose 1-phosphate <=> UDP-glucose. UTP + D-Glucose 1-phosphate <=> Diphosphate + UDP-glucose (R00289, EC 2.7.7.9). Catalysed by UTP--glucose-1-phosphate uridylyltransferase: galU (K8M09_13760).
  O-Phospho-L-serine <=> L-Serine. O-Phospho-L-serine + H2O <=> L-Serine + Orthophosphate (R00582, EC 3.1.3.3). Catalysed by phosphoserine phosphatase: serB (K8M09_10145).
  Ethanol <=> Acetaldehyde. Ethanol + NAD+ <=> Acetaldehyde + NADH + H+ (R00754, EC 1.1.1.1). Catalysed by alcohol dehydrogenase: K8M09_04310; S-(hydroxymethyl)glutathione dehydrogenase / alcohol dehydrogenase: K8M09_08585, K8M09_22420; alcohol dehydrogenase, propanol-preferring: K8M09_04310, adhP (K8M09_02705).
  D-Fructose 1-phosphate <=> Glycerone phosphate. D-Fructose 1-phosphate <=> Glycerone phosphate + D-Glyceraldehyde (R02568, EC 4.1.2.13). Catalysed by fructose-bisphosphate aldolase, class II: fba.
  alpha-D-Glucose <=> beta-D-Glucose (R01602, EC 5.1.3.3). Catalysed by aldose 1-epimerase: K8M09_13140, K8M09_16410.
  D-Glucono-1,5-lactone <=> D-Gluconic acid. D-Glucono-1,5-lactone + H2O <=> D-Gluconic acid (R01519, EC 3.1.1.17). Catalysed by gluconolactonase: K8M09_20325.
  beta-D-Glucose <=> beta-D-Glucose 6-phosphate. ATP + beta-D-Glucose <=> ADP + beta-D-Glucose 6-phosphate (R01600, EC 2.7.1.2). Catalysed by glucokinase: K8M09_18440.
  alpha-D-Glucose <=> alpha-D-Glucose 6-phosphate. ATP + alpha-D-Glucose <=> ADP + alpha-D-Glucose 6-phosphate (R01786, EC 2.7.1.2). Catalysed by glucokinase: K8M09_18440.
  D-Glucose 1-phosphate <=> alpha-D-Glucose 6-phosphate (R00959, EC 5.4.2.2). Catalysed by phosphoglucomutase: K8M09_13920.
  myo-Inositol <=> 2,4,6/3,5-Pentahydroxycyclohexanone. myo-Inositol + NAD+ <=> 2,4,6/3,5-Pentahydroxycyclohexanone + NADH + H+ (R01183, EC 1.1.1.18). Catalysed by myo-inositol 2-dehydrogenase / D-chiro-inositol 1-dehydrogenase: iolG (K8M09_12090).
  2,4,6/3,5-Pentahydroxycyclohexanone <=> 3D-3,5/4-Trihydroxycyclohexane-1,2-dione. 2,4,6/3,5-Pentahydroxycyclohexanone <=> 3D-3,5/4-Trihydroxycyclohexane-1,2-dione + H2O (R02782, EC 4.2.1.44). Catalysed by inosose dehydratase: iolE (K8M09_04870).
  3D-3,5/4-Trihydroxycyclohexane-1,2-dione <=> 5-Deoxy-D-glucuronate. 3D-3,5/4-Trihydroxycyclohexane-1,2-dione + H2O <=> 5-Deoxy-D-glucuronate (R08603, EC 3.7.1.22). Catalysed by 3D-(3,5/4)-trihydroxycyclohexane-1,2-dione acylhydrolase (decyclizing): iolD (K8M09_04875).
  5-Deoxy-D-glucuronate <=> 2-Deoxy-5-keto-D-gluconic acid (R08503, EC 5.3.1.30). Catalysed by 5-deoxy-glucuronate isomerase: iolB (K8M09_04865).
  2-Deoxy-5-keto-D-gluconic acid <=> 2-Deoxy-5-keto-D-gluconic acid 6-phosphate. 2-Deoxy-5-keto-D-gluconic acid + ATP <=> 2-Deoxy-5-keto-D-gluconic acid 6-phosphate + ADP (R05661, EC 2.7.1.92). Catalysed by 5-dehydro-2-deoxygluconokinase: iolC (K8M09_04880).
  Pyridoxamine <=> Pyridoxal. Pyridoxamine + H2O + Oxygen <=> Pyridoxal + Ammonia + Hydrogen peroxide (R01710, EC 1.4.3.5). Catalysed by pyridoxamine 5'-phosphate oxidase: pdxH (K8M09_03720).
  Pyridoxine <=> Pyridoxal. Pyridoxine + Oxygen <=> Pyridoxal + Hydrogen peroxide (R01711, EC 1.4.3.5). Catalysed by pyridoxamine 5'-phosphate oxidase: pdxH.
  L-Homoserine <=> O-Phospho-L-homoserine. ATP + L-Homoserine <=> ADP + O-Phospho-L-homoserine (R01771, EC 2.7.1.39). Catalysed by homoserine kinase type II: K8M09_03800.
  O-Phospho-L-homoserine <=> L-Threonine. O-Phospho-L-homoserine + H2O <=> L-Threonine + Orthophosphate (R01466, EC 4.2.3.1). Catalysed by threonine synthase: thrC (K8M09_03865).
  L-Threonine <=> Glycine. L-Threonine <=> Glycine + Acetaldehyde (R00751, EC 4.1.2.48). Catalysed by threonine aldolase: K8M09_13785.
  L-Homoserine <=> L-Aspartate 4-semialdehyde. L-Homoserine + NAD+ <=> L-Aspartate 4-semialdehyde + NADH + H+ (R01773, EC 1.1.1.3). Catalysed by homoserine dehydrogenase: K8M09_07480.
  L-Homoserine <=> L-Aspartate 4-semialdehyde. L-Homoserine + NADP+ <=> L-Aspartate 4-semialdehyde + NADPH + H+ (R01775, EC 1.1.1.3). Catalysed by homoserine dehydrogenase: K8M09_07480.
  L-Homoserine <=> O-Succinyl-L-homoserine. Succinyl-CoA + L-Homoserine <=> CoA + O-Succinyl-L-homoserine (R01777, EC 2.3.1.46). Catalysed by homoserine O-succinyltransferase/O-acetyltransferase: metA (K8M09_16420).
  L-Rhamnose <=> L-Rhamnulose (R02437, EC 5.3.1.14). Catalysed by L-rhamnose isomerase / sugar isomerase: rhaI (K8M09_19955).
  2,4-Diketo-3-deoxy-L-fuconate <=> (S)-Lactate. 2,4-Diketo-3-deoxy-L-fuconate + H2O <=> (S)-Lactate + Pyruvate (R10691, EC 3.7.1.26). Catalysed by 2,4-didehydro-3-deoxy-L-rhamnonate hydrolase: K8M09_12915.
  epsilon-Caprolactone <=> 6-Hydroxyhexanoic acid. epsilon-Caprolactone + H2O <=> 6-Hydroxyhexanoic acid (R03751, EC 3.1.1.17). Catalysed by gluconolactonase: K8M09_20325.
  N-Succinyl-LL-2,6-diaminoheptanedioate <=> LL-2,6-Diaminoheptanedioate. N-Succinyl-LL-2,6-diaminoheptanedioate + H2O <=> Succinate + LL-2,6-Diaminoheptanedioate (R02734, EC 3.5.1.18). Catalysed by succinyl-diaminopimelate desuccinylase: dapE (K8M09_00275).
  LL-2,6-Diaminoheptanedioate <=> meso-2,6-Diaminoheptanedioate (R02735, EC 5.1.1.7). Catalysed by diaminopimelate epimerase: dapF (K8M09_16245).
  meso-2,6-Diaminoheptanedioate <=> L-Lysine. meso-2,6-Diaminoheptanedioate <=> L-Lysine + CO2 (R00451, EC 4.1.1.20). Catalysed by diaminopimelate decarboxylase: lysA (K8M09_14700), lysA (K8M09_15420).
  3-Hydroxy-3-(4-methylpent-3-en-1-yl)glutaryl-CoA <=> 7-Methyl-3-oxo-6-octenoyl-CoA. 3-Hydroxy-3-(4-methylpent-3-en-1-yl)glutaryl-CoA <=> 7-Methyl-3-oxo-6-octenoyl-CoA + Acetate (R08090, EC 4.1.3.4). Catalysed by hydroxymethylglutaryl-CoA lyase: K8M09_01480.
  (2E)-5-Methylhexa-2,4-dienoyl-CoA <=> 3-Hydroxy-5-methylhex-4-enoyl-CoA. (2E)-5-Methylhexa-2,4-dienoyl-CoA + H2O <=> 3-Hydroxy-5-methylhex-4-enoyl-CoA (R08093, EC 4.2.1.17). Catalysed by enoyl-CoA hydratase: K8M09_19625; 3-hydroxyacyl-CoA dehydrogenase / enoyl-CoA hydratase / 3-hydroxybutyryl-CoA epimerase: K8M09_01120.
  3-Hydroxy-5-methylhex-4-enoyl-CoA <=> 5-Methyl-3-oxo-4-hexenoyl-CoA. 3-Hydroxy-5-methylhex-4-enoyl-CoA + NAD+ <=> 5-Methyl-3-oxo-4-hexenoyl-CoA + NADH + H+ (R08094, EC 1.1.1.35). Catalysed by 3-hydroxyacyl-CoA dehydrogenase / enoyl-CoA hydratase / 3-hydroxybutyryl-CoA epimerase: K8M09_01120.
  O-Phospho-L-serine <=> 3-Phosphonooxypyruvate. O-Phospho-L-serine + 2-Oxoglutarate <=> 3-Phosphonooxypyruvate + L-Glutamate (R04173, EC 2.6.1.52). Catalysed by phosphoserine aminotransferase: K8M09_13400.
  2,3,4,5-Tetrahydrodipicolinate <=> (2S,4S)-4-Hydroxy-2,3,4,5-tetrahydrodipicolinate. 2,3,4,5-Tetrahydrodipicolinate + NAD+ + H2O <=> (2S,4S)-4-Hydroxy-2,3,4,5-tetrahydrodipicolinate + NADH + H+ (R04198, EC 1.17.1.8). Catalysed by 4-hydroxy-tetrahydrodipicolinate reductase: dapB (K8M09_18430).
  2,3,4,5-Tetrahydrodipicolinate <=> (2S,4S)-4-Hydroxy-2,3,4,5-tetrahydrodipicolinate. 2,3,4,5-Tetrahydrodipicolinate + NADP+ + H2O <=> (2S,4S)-4-Hydroxy-2,3,4,5-tetrahydrodipicolinate + NADPH + H+ (R04199, EC 1.17.1.8). Catalysed by 4-hydroxy-tetrahydrodipicolinate reductase: dapB.
  2,3,4,5-Tetrahydrodipicolinate <=> N-Succinyl-2-L-amino-6-oxoheptanedioate. Succinyl-CoA + 2,3,4,5-Tetrahydrodipicolinate + H2O <=> CoA + N-Succinyl-2-L-amino-6-oxoheptanedioate (R04365, EC 2.3.1.117). Catalysed by 2,3,4,5-tetrahydropyridine-2,6-dicarboxylate N-succinyltransferase: dapD (K8M09_00285).
  N-Succinyl-LL-2,6-diaminoheptanedioate <=> N-Succinyl-2-L-amino-6-oxoheptanedioate. N-Succinyl-LL-2,6-diaminoheptanedioate + 2-Oxoglutarate <=> N-Succinyl-2-L-amino-6-oxoheptanedioate + L-Glutamate (R04475, EC 2.6.1.17). Catalysed by acetylornithine/N-succinyldiaminopimelate aminotransferase: K8M09_00825.
  3-Sulfocatechol <=> 2-Hydroxymuconate. 3-Sulfocatechol + Oxygen + H2O <=> 2-Hydroxymuconate + Sulfite (R07795, EC 1.13.11.2). Catalysed by catechol 2,3-dioxygenase: K8M09_04395.
  Ethanol <=> Acetaldehyde. Ethanol + 2 Ferricytochrome c <=> 2 Ferrocytochrome c + Acetaldehyde + 2 H+ (R05198, EC 1.1.2.8). Catalysed by alcohol dehydrogenase (cytochrome c): K8M09_22770.
  2-Chloroethanol <=> Chloroacetaldehyde. 2-Chloroethanol + 2 Ferricytochrome c <=> Chloroacetaldehyde + 2 Ferrocytochrome c + 2 H+ (R05285, EC 1.1.2.8). Catalysed by alcohol dehydrogenase (cytochrome c): K8M09_22770.
  Chloroacetaldehyde <=> Chloroacetic acid. Chloroacetaldehyde + NAD+ + H2O <=> Chloroacetic acid + NADH + H+ (R05286, EC 1.2.1.3). Catalysed by aldehyde dehydrogenase (NAD+): K8M09_20110.
  Chloroacetic acid <=> Glycolate. Chloroacetic acid + H2O <=> Glycolate + Hydrochloric acid (R05287, EC 3.8.1.2). Catalysed by 2-haloacid dehalogenase: K8M09_04305.
  trans-3-Chloro-2-propene-1-ol <=> trans-3-Chloroallyl aldehyde. trans-3-Chloro-2-propene-1-ol + NAD+ <=> trans-3-Chloroallyl aldehyde + NADH + H+ (R05233, EC 1.1.1.1). Catalysed by alcohol dehydrogenase: K8M09_04310; S-(hydroxymethyl)glutathione dehydrogenase / alcohol dehydrogenase: K8M09_08585, K8M09_22420; alcohol dehydrogenase, propanol-preferring: K8M09_04310, adhP.
  trans-3-Chloroallyl aldehyde <=> trans-3-Chloroacrylic acid. trans-3-Chloroallyl aldehyde + H2O <=> trans-3-Chloroacrylic acid + 2 H+ (R05237, EC 1.2.1.3). Catalysed by aldehyde dehydrogenase (NAD+): K8M09_20110.
  cis-3-Chloro-2-propene-1-ol <=> cis-3-Chloroallyl aldehyde. cis-3-Chloro-2-propene-1-ol + NAD+ <=> cis-3-Chloroallyl aldehyde + NADH + H+ (R05234, EC 1.1.1.1). Catalysed by alcohol dehydrogenase: K8M09_04310; S-(hydroxymethyl)glutathione dehydrogenase / alcohol dehydrogenase: K8M09_08585, K8M09_22420; alcohol dehydrogenase, propanol-preferring: K8M09_04310, adhP.
  cis-3-Chloroallyl aldehyde <=> cis-3-Chloroacrylic acid. cis-3-Chloroallyl aldehyde + H2O <=> cis-3-Chloroacrylic acid + 2 H+ (R05238, EC 1.2.1.3). Catalysed by aldehyde dehydrogenase (NAD+): K8M09_20110.
  3-Vinylcatechol <=> 2-Hydroxy-6-oxoocta-2,4,7-trienoate. 3-Vinylcatechol + Oxygen <=> 2-Hydroxy-6-oxoocta-2,4,7-trienoate (R05404, EC 1.13.11.2). Catalysed by catechol 2,3-dioxygenase: K8M09_04395.
  Phenylpropanoate <=> cis-3-(Carboxy-ethyl)-3,5-cyclo-hexadiene-1,2-diol. Phenylpropanoate + Oxygen + NADH + H+ <=> cis-3-(Carboxy-ethyl)-3,5-cyclo-hexadiene-1,2-diol + NAD+ (R06782, EC 1.14.12.19). Catalysed by 3-phenylpropionate/trans-cinnamate dioxygenase ferredoxin reductase component: K8M09_03240.
  4-Chlorocatechol <=> 5-Chloro-2-hydroxymuconic semialdehyde. 4-Chlorocatechol + Oxygen <=> 5-Chloro-2-hydroxymuconic semialdehyde (R05406, EC 1.13.11.2). Catalysed by catechol 2,3-dioxygenase: K8M09_04395.
  Lactoyl-CoA <=> (S)-Lactate. Lactoyl-CoA + Acetate <=> (S)-Lactate + Acetyl-CoA (R05508, EC 2.8.3.1). Catalysed by propionate CoA-transferase: K8M09_14320.
  Hydroxyatrazine <=> N-Isopropylammelide. Hydroxyatrazine + H2O <=> N-Isopropylammelide + Ethylamine (R05559, EC 3.5.4.43). Catalysed by hydroxydechloroatrazine ethylaminohydrolase: K8M09_20720.
  2-Chloro-4-hydroxy-6-amino-1,3,5-triazine <=> Ammelide. 2-Chloro-4-hydroxy-6-amino-1,3,5-triazine + H2O <=> Ammelide + Hydrochloric acid (R06966, EC 3.5.4.43). Catalysed by hydroxydechloroatrazine ethylaminohydrolase: K8M09_20720.
  1-Hydroxymethylnaphthalene <=> 1-Naphthaldehyde. 1-Hydroxymethylnaphthalene + NAD+ <=> 1-Naphthaldehyde + NADH + H+ (R06917, EC 1.1.1.1). Catalysed by alcohol dehydrogenase: K8M09_04310; S-(hydroxymethyl)glutathione dehydrogenase / alcohol dehydrogenase: K8M09_08585, K8M09_22420; alcohol dehydrogenase, propanol-preferring: K8M09_04310, adhP.
  (2-Naphthyl)methanol <=> 2-Naphthaldehyde. (2-Naphthyl)methanol + NAD+ <=> 2-Naphthaldehyde + NADH + H+ (R06927, EC 1.1.1.1). Catalysed by alcohol dehydrogenase: K8M09_04310; S-(hydroxymethyl)glutathione dehydrogenase / alcohol dehydrogenase: K8M09_08585, K8M09_22420; alcohol dehydrogenase, propanol-preferring: K8M09_04310, adhP.
  2-Phenylacetamide <=> Phenylacetic acid. 2-Phenylacetamide + H2O <=> Phenylacetic acid + Ammonia (R02540, EC 3.5.1.4). Catalysed by amidase: K8M09_10255.
  Benzamide <=> Benzoate. Benzamide + H2O <=> Benzoate + Ammonia (R05590, EC 3.5.1.4). Catalysed by amidase: K8M09_10255.
  Trinitrotoluene <=> 4-Hydroxylamino-2,6-dinitrotoluene. Trinitrotoluene + 2 NADPH + 2 H+ <=> 4-Hydroxylamino-2,6-dinitrotoluene + 2 NADP+ + H2O (R08014, EC 1.-.-.-). Catalysed by N-ethylmaleimide reductase: K8M09_11395.
  Trinitrotoluene <=> 4-Hydroxylamino-2,6-dinitrotoluene. Trinitrotoluene + 2 NADH + 2 H+ <=> 4-Hydroxylamino-2,6-dinitrotoluene + 2 NAD+ + H2O (R08017, EC 1.-.-.-). Catalysed by N-ethylmaleimide reductase: K8M09_11395.
  Trinitrotoluene <=> 2-Hydroxylamino-4,6-dinitrotoluene. Trinitrotoluene + 2 NADH + 2 H+ <=> 2-Hydroxylamino-4,6-dinitrotoluene + 2 NAD+ + H2O (R08042, EC 1.-.-.-). Catalysed by N-ethylmaleimide reductase: K8M09_11395.
  L-Fucose <=> L-Fucono-1,5-lactone. L-Fucose + NAD+ <=> L-Fucono-1,5-lactone + NADH + H+ (R08926, EC 1.1.1.122). Catalysed by D-threo-aldose 1-dehydrogenase: K8M09_17380.
  L-Fuconate <=> 2-Dehydro-3-deoxy-L-fuconate. L-Fuconate <=> 2-Dehydro-3-deoxy-L-fuconate + H2O (R03688, EC 4.2.1.68). Catalysed by L-fuconate dehydratase: K8M09_14505.
  2-Dehydro-3-deoxy-L-fuconate <=> 2,4-Diketo-3-deoxy-L-fuconate. 2-Dehydro-3-deoxy-L-fuconate + NAD+ <=> 2,4-Diketo-3-deoxy-L-fuconate + NADH + H+ (R10690, EC 1.1.1.434). Catalysed by 2-dehydro-3-deoxy-L-fuconate 4-dehydrogenase: K8M09_17410.
  1D-chiro-Inositol <=> 1-Keto-D-chiro-inositol. 1D-chiro-Inositol + NAD+ <=> 1-Keto-D-chiro-inositol + NADH + H+ (R09951, EC 1.1.1.369). Catalysed by myo-inositol 2-dehydrogenase / D-chiro-inositol 1-dehydrogenase: iolG.
  Guanidine <=> Carboxyguanidine. ATP + Guanidine + HCO3- <=> ADP + Orthophosphate + Carboxyguanidine (R13626, EC 6.3.4.26). Catalysed by urea/guanidine carboxylase: K8M09_14980.

Other genes on the map:
  kduI (K8M09_21605): 5-dehydro-4-deoxy-D-glucuronate isomerase [K01815; EC 5.3.1.17]
  K8M09_17385: ribose ABC transporter [K02431; EC 5.1.3.29]
  K8M09_18655: transporter [K02431; EC 5.1.3.29]
  K8M09_09040: (2Fe-2S)-binding protein [K04755]

Modules complete in this genome:
  Pentose phosphate pathway (Pentose phosphate cycle) (M00004)
  Pentose phosphate pathway, oxidative phase, glucose-6P => ribulose-5P (M00006)
  Pentose phosphate pathway, non-oxidative phase, fructose-6P => ribose-5P (M00007)
  Entner-Doudoroff pathway, glucose-6P => glyceraldehyde-3P + pyruvate (M00008)
  Phosphate acetyltransferase-acetate kinase pathway, acetyl-CoA => acetate (M00579)
  CAM (Crassulacean acid metabolism), light (M00169)
